Path2Models BMID000000140854: One carbon pool by folate
Organism: Geobacter bemidjiensis (strain Bem / ATCC BAA-1014 / DSM 16622)
22 reactions and 26 genes.
The model assigns no subsystems; reactions are grouped by the KEGG pathway of their KEGG reaction, so a group may be only a fragment of its pathway. Arrows are two-way because the pipeline did not curate directions.

- H(+) + (6R)-5,10-methylenetetrahydrofolate + dUMP + NADPH <-> dTMP + NADP(+) + (6S)-5,6,7,8-tetrahydrofolate in the intracellular. 5,10-methylenetetrahydrofolate,NADPH:dUMP C-methyltransferase (EC 2.1.1.148), encoded by Gbem_3711 or MetaCyc_GHFR_3780_MONOMER.
- (6R)-5,10-methylenetetrahydrofolate + dUMP <-> dTMP + dihydrofolate(2-) in the intracellular. 5,10-Methylenetetrahydrofolate:dUMP C-methyltransferase (EC 2.1.1.45), encoded by MetaCyc_GHFR_2855_MONOMER.
- H(+) + dihydrofolate(2-) + NADPH <-> NADP(+) + (6S)-5,6,7,8-tetrahydrofolate in the intracellular. 5,6,7,8-tetrahydrofolate:NADP+ oxidoreductase (EC 1.5.1.3), encoded by MetaCyc_GHFR_2855_MONOMER.
- H(+) + (6R)-5,10-methylenetetrahydrofolate + NADPH <-> 5-methyltetrahydrofolate(2-) + NADP(+) in the intracellular. 5-methyltetrahydrofolate:NADP+ oxidoreductase (EC 1.5.1.20, 1.7.99.5), encoded by Gbem_3302.
- L-methionine zwitterion + (6S)-5,6,7,8-tetrahydrofolate <-> homocysteine zwitterion + 5-methyltetrahydrofolate(2-) in the intracellular. 5-Methyltetrahydrofolate:L-homocysteine S-methyltransferase (EC 2.1.1.13, 2.1.1.14), encoded by Gbem_0277 or Gbem_0613 or MetaCyc_GHFR_280_MONOMER.
- H(+) + NADH(2-) + (6R)-5,10-methylenetetrahydrofolate <-> 5-methyltetrahydrofolate(2-) + NAD(+) in the intracellular. 5-methyltetrahydrofolate:NAD+ oxidoreductase (EC 1.5.1.20), encoded by Gbem_3302 or MetaCyc_GHFR_620_MONOMER or MetaCyc_GHFR_3362_MONOMER.
- 2 H(+) + 2 reduced ferredoxin + (6R)-5,10-methylenetetrahydrofolate <-> 2 oxidized ferredoxin + 5-methyltetrahydrofolate(2-) in the intracellular. 5-methyltetrahydrofolate:ferredoxin oxidoreductase (EC 1.5.7.1), encoded by Gbem_3302 or MetaCyc_GHFR_620_MONOMER or MetaCyc_GHFR_3362_MONOMER.
- H(+) + 5-methyltetrahydrofolate(2-) + dimethyl sulfide <-> trimethylsulfonium + (6S)-5,6,7,8-tetrahydrofolate in the intracellular. Trimethylsulfonium:tetrahydrofolate N-methyltransferase (EC 2.1.1.19), no gene assigned.
- H(+) + N(2)-formyl-N(1)-(5-phospho-D-ribosyl)glycinamide(2-) + (6S)-5,6,7,8-tetrahydrofolate <-> 10-formyltetrahydrofolate(2-) + N(1)-(5-phospho-D-ribosyl)glycinamide(1-) in the intracellular. 10-Formyltetrahydrofolate:5'-phosphoribosylglycinamide formyltransferase (EC 2.1.2.2), encoded by Gbem_0160 or Gbem_2403 or Gbem_3458 or MetaCyc_GHFR_2456_MONOMER.
- 10-formyltetrahydrofolate(2-) + 5-amino-1-(5-phospho-D-ribosyl)imidazole-4-carboxamide(2-) <-> 5-formamido-1-(5-phospho-D-ribosyl)imidazole-4-carboxamide(2-) + (6S)-5,6,7,8-tetrahydrofolate in the intracellular. 10-Formyltetrahydrofolate:5'-phosphoribosyl-5-amino-4-imidazolecarboxamide formyltransferase (EC 2.1.2.3), encoded by Gbem_3458 or Gbem_0160 or Gbem_2403 or MetaCyc_GHFR_3521_MONOMER.
- (6R)-5,10-methylenetetrahydrofolate + H2O + glycine <-> L-serine + (6S)-5,6,7,8-tetrahydrofolate in the intracellular. 5,10-Methylenetetrahydrofolate:glycine hydroxymethyltransferase (EC 2.1.2.1), encoded by Gbem_3102 or Gbem_0395 or MetaCyc_GHFR_1974_MONOMER or MetaCyc_GHFR_3167_MONOMER or MetaCyc_GHFR_3481_MONOMER.
- NH4(+) + dihydrolipoylprotein + (6R)-5,10-methylenetetrahydrofolate <-> (6S)-5,6,7,8-tetrahydrofolate + S(8)-aminomethyldihydrolipoylprotein in the intracellular. S-aminomethyldihydrolipoylprotein:(6S)-tetrahydrofolate aminomethyltransferase (ammonia-forming) (EC 2.1.2.10), encoded by Gbem_0395 or Gbem_3102.
- H2O + N(1)-(5-phospho-D-ribosyl)glycinamide(1-) + (6R)-5,10-methenyltetrahydrofolate <-> 2 H(+) + N(2)-formyl-N(1)-(5-phospho-D-ribosyl)glycinamide(2-) + (6S)-5,6,7,8-tetrahydrofolate in the intracellular. R04326 (EC 2.1.2.2), encoded by Gbem_0160 or Gbem_2403.
- (6S)-5,6,7,8-tetrahydrofolate + N-formylmethionyl-tRNA(fMet) <-> 10-formyltetrahydrofolate(2-) + Met-tRNA(Met) in the intracellular. 10-Formyltetrahydrofolate:L-methionyl-tRNA N-formyltransferase (EC 2.1.2.9), encoded by Gbem_0635 or Gbem_2980.
- H2O + (6R)-5,10-methenyltetrahydrofolate <-> H(+) + 10-formyltetrahydrofolate(2-) in the intracellular. 5,10-Methenyltetrahydrofolate 5-hydrolase (decyclizing) (EC 3.5.4.9, 6.3.4.3), encoded by Gbem_1497 or Gbem_2920 or MetaCyc_GHFR_1539_MONOMER or MetaCyc_GHFR_2974_MONOMER.
- ATP + formate + (6S)-5,6,7,8-tetrahydrofolate <-> 10-formyltetrahydrofolate(2-) + ADP + phosphate in the intracellular. Formate:tetrahydrofolate ligase (ADP-forming) (EC 3.5.4.9, 6.3.4.3), encoded by Gbem_0160 or Gbem_2403 or Gbem_3458 or MetaCyc_GHFR_1539_MONOMER.
- H2O + 10-formyltetrahydrofolate(2-) <-> H(+) + formate + (6S)-5,6,7,8-tetrahydrofolate in the intracellular. 10-Formyltetrahydrofolate amidohydrolase (EC 3.5.1.10), no gene assigned.
- D-alanine zwitterion + (6R)-5,10-methylenetetrahydrofolate + H2O <-> 2-methylserine zwitterion + (6S)-5,6,7,8-tetrahydrofolate in the intracellular. 5,10-Methylenetetrahydrofolate:D-alanine 2-hydroxymethyltransferase (EC 2.1.2.7), encoded by Gbem_0395 or Gbem_3102.
- (6R)-5,10-methylenetetrahydrofolate + NAD(+) <-> NADH(2-) + (6R)-5,10-methenyltetrahydrofolate in the intracellular. 5,10-methylenetetrahydrofolate:NAD+ oxidoreductase (EC 1.5.1.15, 1.5.1.5), encoded by Gbem_1497 or Gbem_2920 or MetaCyc_GHFR_1539_MONOMER.
- (6R)-5,10-methylenetetrahydrofolate + NADP(+) <-> (6R)-5,10-methenyltetrahydrofolate + NADPH in the intracellular. 5,10-methylenetetrahydrofolate:NADP+ oxidoreductase (EC 1.5.1.5), encoded by Gbem_1497 or Gbem_2920 or MetaCyc_GHFR_1539_MONOMER or MetaCyc_GHFR_2974_MONOMER.
- H(+) + ATP + 5-Formyltetrahydrofolate <-> H(+) + (6R)-5,10-methenyltetrahydrofolate + ADP + phosphate in the intracellular. 5-Formyltetrahydrofolate cyclo-ligase (ADP-forming) (EC 6.3.3.2), encoded by Gbem_0967.
- H2O + (6R)-5,10-methenyltetrahydrofolate <-> H(+) + 5-Formyltetrahydrofolate in the intracellular. S-Aminomethyldihydrolipoylprotein:(6S)-tetrahydrofolate aminomethyltransferase (ammonia-forming) (EC 2.1.2.10), encoded by Gbem_0395.

Genes: Gbem_0160, Gbem_2403, Gbem_3458, MetaCyc_GHFR_2456_MONOMER, MetaCyc_GHFR_3521_MONOMER, Gbem_3711, MetaCyc_GHFR_3780_MONOMER, Gbem_3102, Gbem_0395, MetaCyc_GHFR_1974_MONOMER, MetaCyc_GHFR_3167_MONOMER, MetaCyc_GHFR_3481_MONOMER, Gbem_0277, Gbem_0613, MetaCyc_GHFR_280_MONOMER, Gbem_3302, MetaCyc_GHFR_620_MONOMER, MetaCyc_GHFR_3362_MONOMER, Gbem_1497, Gbem_2920, MetaCyc_GHFR_1539_MONOMER, MetaCyc_GHFR_2974_MONOMER, Gbem_0967, Gbem_0635, Gbem_2980, MetaCyc_GHFR_2855_MONOMER